SRR9220460.asm1 (Gibbons-Lab/2021_microbiome_course_data): Transport, ABC system
Organism: an organism or community that the file does not name
6 reactions and 12 genes.
The model file names no subsystems; reactions are grouped by the subsystem or pathway that their identifiers have in BiGG, VMH, KEGG or MetaCyc, so a group may be only a fragment of its pathway.

- 4-Aminobutanoate [periplasm] + ATP [cytosol] + H2O [cytosol] → 4-Aminobutanoate [cytosol] + ADP [cytosol] + H+ [cytosol] + Phosphate [cytosol]. GABA transport via ABC system  periplasm, encoded by k141_22_4 and k141_382_2 and k141_453_7.
- L-alanine-L-glutamate [periplasm] + ATP [cytosol] + H2O [cytosol] → L-alanine-L-glutamate [cytosol] + ADP [cytosol] + H+ [cytosol] + Phosphate [cytosol]. L Alaninylglutamate  LalaLglu  transport via ABC system  periplasm, encoded by (k141_165_36 and k141_165_37 and k141_165_38 and k141_165_39) or (k141_165_36 and k141_165_37 and k141_165_38 and k141_165_39 and k141_165_40).
- ATP [cytosol] + Beta Alaninamide [periplasm] + H2O [cytosol] → ADP [cytosol] + Beta Alaninamide [cytosol] + H+ [cytosol] + Phosphate [cytosol]. Beta alanyl L alanine transport via ABC system  periplasm, encoded by (k141_165_36 and k141_165_37 and k141_165_38 and k141_165_39) or (k141_165_36 and k141_165_37 and k141_165_38 and k141_165_39 and k141_165_40).
- ATP [cytosol] + L-Carnosine [periplasm] + H2O [cytosol] → ADP [cytosol] + L-Carnosine [cytosol] + H+ [cytosol] + Phosphate [cytosol]. Carnosine transport via ABC system  periplasm, encoded by (k141_165_36 and k141_165_37 and k141_165_38 and k141_165_39) or (k141_165_36 and k141_165_37 and k141_165_38 and k141_165_39 and k141_165_40).
- ATP [cytosol] + H2O [cytosol] + Phenylacetaldehyde [periplasm] → ADP [cytosol] + H+ [cytosol] + Phenylacetaldehyde [cytosol] + Phosphate [cytosol]. Phenylacetaldehyde transport via ABC system  periplasm, encoded by k141_270_10.
- ATP [cytosol] + H2O [cytosol] + Urea [periplasm] → ADP [cytosol] + H+ [cytosol] + Phosphate [cytosol] + Urea [cytosol]. Urea transport via ABC system (periplasm), encoded by k141_302_24 and k141_302_25 and k141_302_27.